bsubtilis (hollowjellyfish0405/GEM-Analysis-gapseq-AlphaGEM-Zebrafish): PWY1ZNC-1
Organism: an organism or community that the file does not name
7 reactions and 6 genes.

1. ATP:sulfate adenylyltransferase (rxn00379_c0), EC 2.7.7.4
   ATP + Sulfate <=> PPi + APS  (cytosol)
   Genes: sp_O06736_O06736 or sp_O34764_O34764

2. ATP:adenylylsulfate 3'-phosphotransferase (rxn00361_c0), EC 2.7.1.25
   ATP + APS => H+ + ADP + 3-phosphoadenylylsulfate  (cytosol)
   Genes: sp_O06735_O06735 or sp_O34577_O34577

3. adenosine 3',5'-bisphosphate,sulfite:oxidized-thioredoxin oxidoreductase (3'-phosphoadenosine-5'-phosphosulfate -forming) (rxn05239_c0), EC 1.8.4.8
   3-phosphoadenylylsulfate + trdrd => H+ + Adenosine 3-5-bisphosphate + Sulfite + trdox  (cytosol)
   Genes: sp_O06737_O06737

4. sulphite reductase (rxn05902_c0), EC 1.8.7.1
   6 H+ + Sulfite + 6 Reducedferredoxin => 3 H2O + H2S + 6 Oxidizedferredoxin  (cytosol)
   Genes: sp_O32213_O32213

5. phosphoadenylyl-sulfate reductase (glutaredoxin) (rxn09069_c0), EC 1.8.4.8
   3-phosphoadenylylsulfate + glutaredoxin (reduced) => H+ + Adenosine 3-5-bisphosphate + Sulfite + glutaredoxin (oxidized)  (cytosol)
   Genes: sp_O06737_O06737

6. ATP:selenate adenylyltransferase (rxn03373_c0), EC 2.7.7.4
   ATP + Selenate => PPi + H+ + Adenylylselenate  (cytosol)
   Genes: sp_O06736_O06736 or sp_O34764_O34764

7. ATP:adenylylsulfate 3'-phosphotransferase (rxn03372_c0), EC 2.7.1.25
   ATP + Adenylylselenate => H+ + ADP + 3'-Phosphoadenylylselenate  (cytosol)
   Genes: sp_O06735_O06735 or sp_O34577_O34577